One subsystem of BR_RA_Cellulose (itsamit/BovineGut), a genome-scale metabolic model of an organism or community that the file does not name: 8 reactions and 9 genes.
The model file names no subsystems; reactions are grouped by the subsystem or pathway that their identifiers have in BiGG, VMH, KEGG or MetaCyc, so a group may be only a fragment of its pathway.

- NAD + CoA + Acetaldehyde ⇌ NADH + Acetyl-CoA + H+ in the c0br. acetaldehyde:NAD+ oxidoreductase (CoA-acetylating) (EC 1.2.1.10), encoded by fig|6666666.1104739.peg.953.
- L-Phenylalanine + H+ → Phenethylamine + CO2 in the c0br. L phenylalanine carboxy lyase phenylethylamine forming (EC 4.1.1.28, 4.1.1.53), encoded by fig|6666666.1104739.peg.1152.
- 2-Oxoglutarate + L-Phenylalanine ⇌ L-Glutamate + Phenylpyruvate in the c0br. L-Phenylalanine:2-oxoglutarate aminotransferase (EC 2.6.1.1, 2.6.1.5, 2.6.1.57), encoded by fig|6666666.1104739.peg.1601 or (unknown gene and (fig|6666666.1104739.peg.611)).
- NAD + CoA + Acetaldehyde ⇌ NADH + Acetyl-CoA + H+ in the c0ra. acetaldehyde:NAD+ oxidoreductase (CoA-acetylating) (EC 1.2.1.10), encoded by fig|6666666.1104744.peg.3680 or fig|6666666.1104744.peg.3437.
- (3S)-3-Hydroxyadipyl-CoA + NAD + 4 H+ ⇌ 3-Oxoadipyl-CoA + NADH in the c0ra. (S)-3-hydroxyacyl-CoA:NAD+ oxidoreductase (EC 1.1.1.157, 1.1.1.35), encoded by (unknown gene and (fig|6666666.1104744.peg.2092)) or fig|6666666.1104744.peg.2092.
- Pyruvate + Acetaldehyde ⇌ 4-Hydroxy-2-oxovalerate in the c0ra. 4 hydroxy 2 oxopentanoate pyruvate lyase acetaldehyde forming (EC 4.1.3.39), encoded by fig|6666666.1104744.peg.401 or fig|6666666.1104744.peg.401.
- 2-Oxoglutarate + L-Phenylalanine ⇌ L-Glutamate + Phenylpyruvate in the c0ra. L-Phenylalanine:2-oxoglutarate aminotransferase (EC 2.6.1.1, 2.6.1.5, 2.6.1.57), encoded by unknown gene and (fig|6666666.1104744.peg.240).
- Tetrahydrobiopterin + O2 + L-Phenylalanine → Dihydrobiopterin + H2O + L-Tyrosine in the c0ra. L-Phenylalanine,tetrahydrobiopterin:oxygen oxidoreductase (4-hydroxylating) (EC 1.14.16.1), no gene assigned.

Genes: fig|6666666.1104739.peg.953, fig|6666666.1104739.peg.1152, fig|6666666.1104739.peg.1601, fig|6666666.1104739.peg.611, fig|6666666.1104744.peg.3680, fig|6666666.1104744.peg.3437, fig|6666666.1104744.peg.2092, fig|6666666.1104744.peg.401, fig|6666666.1104744.peg.240

Subsystem: Phenylalanine metabolism